Reactions with no subsystem in Komagataella phaffii GS115 (part 97 of 128)
Subsystem of modelPP_Humantransferin (edkerk/pcSecYeastSpecies), a genome-scale metabolic model of Komagataella phaffii GS115. It holds 18083 reactions and 849 genes.

15673. r_PAS_chr2-2_0193_peptide_translation
   1518 H2O + 759 ATP + 759 GTP + 28 L-Tyrosyl-tRNA(Tyr) + 12 L-Alanyl-tRNA(Ala) + 14 L-Arginyl-tRNA(Arg) + 16 L-Asparaginyl-tRNA(Asn) + 10 L-Cysteinyl-tRNA(Cys) + 13 L-Glutaminyl-tRNA(Gln) + 19 Glycyl-tRNA(Gly) + 9 L-Histidyl-tRNA(His) + 37 L-Isoleucyl-tRNA(Ile) + 39 L-Leucyl-tRNA(Leu) + 23 L-Lysine-tRNA (Lys) + 11 L-Methionyl-tRNA (Met) + 26 L-Phenylalanyl-tRNA(Phe) + 7 L-Prolyl-tRNA(Pro) + 30 L-Seryl-tRNA(Ser) + 18 L-Threonyl-tRNA(Thr) + 10 L-Tryptophanyl-tRNA(Trp) + 25 L-Valyl-tRNA(Val) + 21 L-Aspartyl-tRNA(Asp) + 11 L-Glutamyl-tRNA(Glu) → 1518 H+ + 1518 Phosphate + 759 ADP + 759 GDP + 28 tRNA(Tyr) + 12 tRNA(Ala) + 14 tRNA(Arg) + 16 tRNA(Asn) + 10 tRNA(Cys) + 13 tRNA(Gln) + 19 tRNA(Gly) + 9 tRNA(His) + 37 tRNA(Ile) + 39 tRNA(Leu) + 23 tRNA(Lys) + 11 tRNA(Met) + 26 tRNA(Phe) + 7 tRNA(Pro) + 30 tRNA(Ser) + 18 tRNA(Thr) + 10 tRNA(Trp) + 25 tRNA(Val) + 21 tRNA(Asp) + 11 tRNA (Glu) + PAS_chr2-2_0193_peptide  (cytoplasm)

15674. r_PAS_chr2-2_0201_peptide_translation
   2154 H2O + 1077 ATP + 1077 GTP + 24 L-Tyrosyl-tRNA(Tyr) + 21 L-Alanyl-tRNA(Ala) + 29 L-Arginyl-tRNA(Arg) + 31 L-Asparaginyl-tRNA(Asn) + 11 L-Cysteinyl-tRNA(Cys) + 12 L-Glutaminyl-tRNA(Gln) + 30 Glycyl-tRNA(Gly) + 13 L-Histidyl-tRNA(His) + 28 L-Isoleucyl-tRNA(Ile) + 43 L-Leucyl-tRNA(Leu) + 40 L-Lysine-tRNA (Lys) + 14 L-Methionyl-tRNA (Met) + 39 L-Phenylalanyl-tRNA(Phe) + 26 L-Prolyl-tRNA(Pro) + 57 L-Seryl-tRNA(Ser) + 18 L-Threonyl-tRNA(Thr) + 10 L-Tryptophanyl-tRNA(Trp) + 30 L-Valyl-tRNA(Val) + 23 L-Aspartyl-tRNA(Asp) + 39 L-Glutamyl-tRNA(Glu) → 2154 H+ + 2154 Phosphate + 1077 ADP + 1077 GDP + 24 tRNA(Tyr) + 21 tRNA(Ala) + 29 tRNA(Arg) + 31 tRNA(Asn) + 11 tRNA(Cys) + 12 tRNA(Gln) + 30 tRNA(Gly) + 13 tRNA(His) + 28 tRNA(Ile) + 43 tRNA(Leu) + 40 tRNA(Lys) + 14 tRNA(Met) + 39 tRNA(Phe) + 26 tRNA(Pro) + 57 tRNA(Ser) + 18 tRNA(Thr) + 10 tRNA(Trp) + 30 tRNA(Val) + 23 tRNA(Asp) + 39 tRNA (Glu) + PAS_chr2-2_0201_peptide  (cytoplasm)

15675. r_PAS_chr2-2_0204_peptide_translation
   1398 H2O + 699 ATP + 699 GTP + 12 L-Tyrosyl-tRNA(Tyr) + 21 L-Alanyl-tRNA(Ala) + 18 L-Arginyl-tRNA(Arg) + 22 L-Asparaginyl-tRNA(Asn) + 2 L-Cysteinyl-tRNA(Cys) + 12 L-Glutaminyl-tRNA(Gln) + 14 Glycyl-tRNA(Gly) + 12 L-Histidyl-tRNA(His) + 20 L-Isoleucyl-tRNA(Ile) + 35 L-Leucyl-tRNA(Leu) + 18 L-Lysine-tRNA (Lys) + 7 L-Methionyl-tRNA (Met) + 19 L-Phenylalanyl-tRNA(Phe) + 20 L-Prolyl-tRNA(Pro) + 26 L-Seryl-tRNA(Ser) + 23 L-Threonyl-tRNA(Thr) + 3 L-Tryptophanyl-tRNA(Trp) + 25 L-Valyl-tRNA(Val) + 13 L-Aspartyl-tRNA(Asp) + 27 L-Glutamyl-tRNA(Glu) → 1398 H+ + 1398 Phosphate + 699 ADP + 699 GDP + 12 tRNA(Tyr) + 21 tRNA(Ala) + 18 tRNA(Arg) + 22 tRNA(Asn) + 2 tRNA(Cys) + 12 tRNA(Gln) + 14 tRNA(Gly) + 12 tRNA(His) + 20 tRNA(Ile) + 35 tRNA(Leu) + 18 tRNA(Lys) + 7 tRNA(Met) + 19 tRNA(Phe) + 20 tRNA(Pro) + 26 tRNA(Ser) + 23 tRNA(Thr) + 3 tRNA(Trp) + 25 tRNA(Val) + 13 tRNA(Asp) + 27 tRNA (Glu) + PAS_chr2-2_0204_peptide  (cytoplasm)

15676. r_PAS_chr2-2_0209_peptide_translation
   2262 H2O + 1131 ATP + 1131 GTP + 23 L-Tyrosyl-tRNA(Tyr) + 19 L-Alanyl-tRNA(Ala) + 29 L-Arginyl-tRNA(Arg) + 23 L-Asparaginyl-tRNA(Asn) + 13 L-Cysteinyl-tRNA(Cys) + 26 L-Glutaminyl-tRNA(Gln) + 29 Glycyl-tRNA(Gly) + 13 L-Histidyl-tRNA(His) + 36 L-Isoleucyl-tRNA(Ile) + 62 L-Leucyl-tRNA(Leu) + 41 L-Lysine-tRNA (Lys) + 13 L-Methionyl-tRNA (Met) + 20 L-Phenylalanyl-tRNA(Phe) + 22 L-Prolyl-tRNA(Pro) + 45 L-Seryl-tRNA(Ser) + 32 L-Threonyl-tRNA(Thr) + 7 L-Tryptophanyl-tRNA(Trp) + 34 L-Valyl-tRNA(Val) + 37 L-Aspartyl-tRNA(Asp) + 41 L-Glutamyl-tRNA(Glu) → 2262 H+ + 2262 Phosphate + 1131 ADP + 1131 GDP + 23 tRNA(Tyr) + 19 tRNA(Ala) + 29 tRNA(Arg) + 23 tRNA(Asn) + 13 tRNA(Cys) + 26 tRNA(Gln) + 29 tRNA(Gly) + 13 tRNA(His) + 36 tRNA(Ile) + 62 tRNA(Leu) + 41 tRNA(Lys) + 13 tRNA(Met) + 20 tRNA(Phe) + 22 tRNA(Pro) + 45 tRNA(Ser) + 32 tRNA(Thr) + 7 tRNA(Trp) + 34 tRNA(Val) + 37 tRNA(Asp) + 41 tRNA (Glu) + PAS_chr2-2_0209_peptide  (cytoplasm)

15677. r_PAS_chr2-2_0219_peptide_translation
   750 H2O + 375 ATP + 375 GTP + 6 L-Tyrosyl-tRNA(Tyr) + 14 L-Alanyl-tRNA(Ala) + 11 L-Arginyl-tRNA(Arg) + 9 L-Asparaginyl-tRNA(Asn) + 2 L-Cysteinyl-tRNA(Cys) + 3 L-Glutaminyl-tRNA(Gln) + 12 Glycyl-tRNA(Gly) + 2 L-Histidyl-tRNA(His) + 10 L-Isoleucyl-tRNA(Ile) + 16 L-Leucyl-tRNA(Leu) + 15 L-Lysine-tRNA (Lys) + 3 L-Methionyl-tRNA (Met) + 10 L-Phenylalanyl-tRNA(Phe) + 7 L-Prolyl-tRNA(Pro) + 15 L-Seryl-tRNA(Ser) + 11 L-Threonyl-tRNA(Thr) + L-Tryptophanyl-tRNA(Trp) + 12 L-Valyl-tRNA(Val) + 9 L-Aspartyl-tRNA(Asp) + 19 L-Glutamyl-tRNA(Glu) → 750 H+ + 750 Phosphate + 375 ADP + 375 GDP + 6 tRNA(Tyr) + 14 tRNA(Ala) + 11 tRNA(Arg) + 9 tRNA(Asn) + 2 tRNA(Cys) + 3 tRNA(Gln) + 12 tRNA(Gly) + 2 tRNA(His) + 10 tRNA(Ile) + 16 tRNA(Leu) + 15 tRNA(Lys) + 3 tRNA(Met) + 10 tRNA(Phe) + 7 tRNA(Pro) + 15 tRNA(Ser) + 11 tRNA(Thr) + tRNA(Trp) + 12 tRNA(Val) + 9 tRNA(Asp) + 19 tRNA (Glu) + PAS_chr2-2_0219_peptide  (cytoplasm)

15678. r_PAS_chr2-2_0220_peptide_translation
   786 H2O + 393 ATP + 393 GTP + 4 L-Tyrosyl-tRNA(Tyr) + 19 L-Alanyl-tRNA(Ala) + 5 L-Arginyl-tRNA(Arg) + 5 L-Asparaginyl-tRNA(Asn) + 2 L-Cysteinyl-tRNA(Cys) + 7 L-Glutaminyl-tRNA(Gln) + 13 Glycyl-tRNA(Gly) + 2 L-Histidyl-tRNA(His) + 12 L-Isoleucyl-tRNA(Ile) + 19 L-Leucyl-tRNA(Leu) + 14 L-Lysine-tRNA (Lys) + 2 L-Methionyl-tRNA (Met) + 13 L-Phenylalanyl-tRNA(Phe) + 12 L-Prolyl-tRNA(Pro) + 11 L-Seryl-tRNA(Ser) + 10 L-Threonyl-tRNA(Thr) + 3 L-Tryptophanyl-tRNA(Trp) + 16 L-Valyl-tRNA(Val) + 11 L-Aspartyl-tRNA(Asp) + 16 L-Glutamyl-tRNA(Glu) → 786 H+ + 786 Phosphate + 393 ADP + 393 GDP + 4 tRNA(Tyr) + 19 tRNA(Ala) + 5 tRNA(Arg) + 5 tRNA(Asn) + 2 tRNA(Cys) + 7 tRNA(Gln) + 13 tRNA(Gly) + 2 tRNA(His) + 12 tRNA(Ile) + 19 tRNA(Leu) + 14 tRNA(Lys) + 2 tRNA(Met) + 13 tRNA(Phe) + 12 tRNA(Pro) + 11 tRNA(Ser) + 10 tRNA(Thr) + 3 tRNA(Trp) + 16 tRNA(Val) + 11 tRNA(Asp) + 16 tRNA (Glu) + PAS_chr2-2_0220_peptide  (cytoplasm)

15679. r_PAS_chr2-2_0227_peptide_translation
   1378 H2O + 689 ATP + 689 GTP + 19 L-Tyrosyl-tRNA(Tyr) + 14 L-Alanyl-tRNA(Ala) + 15 L-Arginyl-tRNA(Arg) + 19 L-Asparaginyl-tRNA(Asn) + 5 L-Cysteinyl-tRNA(Cys) + 15 L-Glutaminyl-tRNA(Gln) + 14 Glycyl-tRNA(Gly) + 5 L-Histidyl-tRNA(His) + 28 L-Isoleucyl-tRNA(Ile) + 38 L-Leucyl-tRNA(Leu) + 14 L-Lysine-tRNA (Lys) + 8 L-Methionyl-tRNA (Met) + 17 L-Phenylalanyl-tRNA(Phe) + 11 L-Prolyl-tRNA(Pro) + 28 L-Seryl-tRNA(Ser) + 25 L-Threonyl-tRNA(Thr) + 4 L-Tryptophanyl-tRNA(Trp) + 13 L-Valyl-tRNA(Val) + 27 L-Aspartyl-tRNA(Asp) + 25 L-Glutamyl-tRNA(Glu) → 1378 H+ + 1378 Phosphate + 689 ADP + 689 GDP + 19 tRNA(Tyr) + 14 tRNA(Ala) + 15 tRNA(Arg) + 19 tRNA(Asn) + 5 tRNA(Cys) + 15 tRNA(Gln) + 14 tRNA(Gly) + 5 tRNA(His) + 28 tRNA(Ile) + 38 tRNA(Leu) + 14 tRNA(Lys) + 8 tRNA(Met) + 17 tRNA(Phe) + 11 tRNA(Pro) + 28 tRNA(Ser) + 25 tRNA(Thr) + 4 tRNA(Trp) + 13 tRNA(Val) + 27 tRNA(Asp) + 25 tRNA (Glu) + PAS_chr2-2_0227_peptide  (cytoplasm)

15680. r_PAS_chr2-2_0230_peptide_translation
   3950 H2O + 1975 ATP + 1975 GTP + 24 L-Tyrosyl-tRNA(Tyr) + 87 L-Alanyl-tRNA(Ala) + 35 L-Arginyl-tRNA(Arg) + 38 L-Asparaginyl-tRNA(Asn) + 15 L-Cysteinyl-tRNA(Cys) + 27 L-Glutaminyl-tRNA(Gln) + 63 Glycyl-tRNA(Gly) + 18 L-Histidyl-tRNA(His) + 71 L-Isoleucyl-tRNA(Ile) + 95 L-Leucyl-tRNA(Leu) + 60 L-Lysine-tRNA (Lys) + 27 L-Methionyl-tRNA (Met) + 46 L-Phenylalanyl-tRNA(Phe) + 45 L-Prolyl-tRNA(Pro) + 92 L-Seryl-tRNA(Ser) + 62 L-Threonyl-tRNA(Thr) + 9 L-Tryptophanyl-tRNA(Trp) + 84 L-Valyl-tRNA(Val) + 41 L-Aspartyl-tRNA(Asp) + 48 L-Glutamyl-tRNA(Glu) → 3950 H+ + 3950 Phosphate + 1975 ADP + 1975 GDP + 24 tRNA(Tyr) + 87 tRNA(Ala) + 35 tRNA(Arg) + 38 tRNA(Asn) + 15 tRNA(Cys) + 27 tRNA(Gln) + 63 tRNA(Gly) + 18 tRNA(His) + 71 tRNA(Ile) + 95 tRNA(Leu) + 60 tRNA(Lys) + 27 tRNA(Met) + 46 tRNA(Phe) + 45 tRNA(Pro) + 92 tRNA(Ser) + 62 tRNA(Thr) + 9 tRNA(Trp) + 84 tRNA(Val) + 41 tRNA(Asp) + 48 tRNA (Glu) + PAS_chr2-2_0230_peptide  (cytoplasm)

15681. r_PAS_chr2-2_0235_peptide_translation
   562 H2O + 281 ATP + 281 GTP + 5 L-Tyrosyl-tRNA(Tyr) + 15 L-Alanyl-tRNA(Ala) + 11 L-Arginyl-tRNA(Arg) + 9 L-Asparaginyl-tRNA(Asn) + 3 L-Cysteinyl-tRNA(Cys) + 11 L-Glutaminyl-tRNA(Gln) + 6 Glycyl-tRNA(Gly) + 2 L-Histidyl-tRNA(His) + 12 L-Isoleucyl-tRNA(Ile) + 8 L-Leucyl-tRNA(Leu) + 11 L-Lysine-tRNA (Lys) + 2 L-Methionyl-tRNA (Met) + 3 L-Phenylalanyl-tRNA(Phe) + 9 L-Prolyl-tRNA(Pro) + 8 L-Seryl-tRNA(Ser) + 4 L-Threonyl-tRNA(Thr) + L-Tryptophanyl-tRNA(Trp) + 5 L-Valyl-tRNA(Val) + 9 L-Aspartyl-tRNA(Asp) + 6 L-Glutamyl-tRNA(Glu) → 562 H+ + 562 Phosphate + 281 ADP + 281 GDP + 5 tRNA(Tyr) + 15 tRNA(Ala) + 11 tRNA(Arg) + 9 tRNA(Asn) + 3 tRNA(Cys) + 11 tRNA(Gln) + 6 tRNA(Gly) + 2 tRNA(His) + 12 tRNA(Ile) + 8 tRNA(Leu) + 11 tRNA(Lys) + 2 tRNA(Met) + 3 tRNA(Phe) + 9 tRNA(Pro) + 8 tRNA(Ser) + 4 tRNA(Thr) + tRNA(Trp) + 5 tRNA(Val) + 9 tRNA(Asp) + 6 tRNA (Glu) + PAS_chr2-2_0235_peptide  (cytoplasm)

15682. r_PAS_chr2-2_0238_peptide_translation
   2854 H2O + 1427 ATP + 1427 GTP + 22 L-Tyrosyl-tRNA(Tyr) + 38 L-Alanyl-tRNA(Ala) + 42 L-Arginyl-tRNA(Arg) + 29 L-Asparaginyl-tRNA(Asn) + 10 L-Cysteinyl-tRNA(Cys) + 34 L-Glutaminyl-tRNA(Gln) + 44 Glycyl-tRNA(Gly) + 16 L-Histidyl-tRNA(His) + 41 L-Isoleucyl-tRNA(Ile) + 64 L-Leucyl-tRNA(Leu) + 58 L-Lysine-tRNA (Lys) + 14 L-Methionyl-tRNA (Met) + 44 L-Phenylalanyl-tRNA(Phe) + 31 L-Prolyl-tRNA(Pro) + 38 L-Seryl-tRNA(Ser) + 30 L-Threonyl-tRNA(Thr) + 13 L-Tryptophanyl-tRNA(Trp) + 38 L-Valyl-tRNA(Val) + 43 L-Aspartyl-tRNA(Asp) + 64 L-Glutamyl-tRNA(Glu) → 2854 H+ + 2854 Phosphate + 1427 ADP + 1427 GDP + 22 tRNA(Tyr) + 38 tRNA(Ala) + 42 tRNA(Arg) + 29 tRNA(Asn) + 10 tRNA(Cys) + 34 tRNA(Gln) + 44 tRNA(Gly) + 16 tRNA(His) + 41 tRNA(Ile) + 64 tRNA(Leu) + 58 tRNA(Lys) + 14 tRNA(Met) + 44 tRNA(Phe) + 31 tRNA(Pro) + 38 tRNA(Ser) + 30 tRNA(Thr) + 13 tRNA(Trp) + 38 tRNA(Val) + 43 tRNA(Asp) + 64 tRNA (Glu) + PAS_chr2-2_0238_peptide  (cytoplasm)

15683. r_PAS_chr2-2_0245_peptide_translation
   1434 H2O + 717 ATP + 717 GTP + 10 L-Tyrosyl-tRNA(Tyr) + 23 L-Alanyl-tRNA(Ala) + 12 L-Arginyl-tRNA(Arg) + 17 L-Asparaginyl-tRNA(Asn) + 4 L-Cysteinyl-tRNA(Cys) + 22 L-Glutaminyl-tRNA(Gln) + 16 Glycyl-tRNA(Gly) + 12 L-Histidyl-tRNA(His) + 30 L-Isoleucyl-tRNA(Ile) + 37 L-Leucyl-tRNA(Leu) + 25 L-Lysine-tRNA (Lys) + 9 L-Methionyl-tRNA (Met) + 12 L-Phenylalanyl-tRNA(Phe) + 17 L-Prolyl-tRNA(Pro) + 37 L-Seryl-tRNA(Ser) + 20 L-Threonyl-tRNA(Thr) + 2 L-Tryptophanyl-tRNA(Trp) + 19 L-Valyl-tRNA(Val) + 17 L-Aspartyl-tRNA(Asp) + 17 L-Glutamyl-tRNA(Glu) → 1434 H+ + 1434 Phosphate + 717 ADP + 717 GDP + 10 tRNA(Tyr) + 23 tRNA(Ala) + 12 tRNA(Arg) + 17 tRNA(Asn) + 4 tRNA(Cys) + 22 tRNA(Gln) + 16 tRNA(Gly) + 12 tRNA(His) + 30 tRNA(Ile) + 37 tRNA(Leu) + 25 tRNA(Lys) + 9 tRNA(Met) + 12 tRNA(Phe) + 17 tRNA(Pro) + 37 tRNA(Ser) + 20 tRNA(Thr) + 2 tRNA(Trp) + 19 tRNA(Val) + 17 tRNA(Asp) + 17 tRNA (Glu) + PAS_chr2-2_0245_peptide  (cytoplasm)

15684. r_PAS_chr2-2_0252_peptide_translation
   1138 H2O + 569 ATP + 569 GTP + 23 L-Tyrosyl-tRNA(Tyr) + 17 L-Alanyl-tRNA(Ala) + 13 L-Arginyl-tRNA(Arg) + 10 L-Asparaginyl-tRNA(Asn) + 4 L-Cysteinyl-tRNA(Cys) + 8 L-Glutaminyl-tRNA(Gln) + 18 Glycyl-tRNA(Gly) + 11 L-Histidyl-tRNA(His) + 20 L-Isoleucyl-tRNA(Ile) + 39 L-Leucyl-tRNA(Leu) + 8 L-Lysine-tRNA (Lys) + 6 L-Methionyl-tRNA (Met) + 20 L-Phenylalanyl-tRNA(Phe) + 7 L-Prolyl-tRNA(Pro) + 14 L-Seryl-tRNA(Ser) + 14 L-Threonyl-tRNA(Thr) + 10 L-Tryptophanyl-tRNA(Trp) + 20 L-Valyl-tRNA(Val) + 9 L-Aspartyl-tRNA(Asp) + 13 L-Glutamyl-tRNA(Glu) → 1138 H+ + 1138 Phosphate + 569 ADP + 569 GDP + 23 tRNA(Tyr) + 17 tRNA(Ala) + 13 tRNA(Arg) + 10 tRNA(Asn) + 4 tRNA(Cys) + 8 tRNA(Gln) + 18 tRNA(Gly) + 11 tRNA(His) + 20 tRNA(Ile) + 39 tRNA(Leu) + 8 tRNA(Lys) + 6 tRNA(Met) + 20 tRNA(Phe) + 7 tRNA(Pro) + 14 tRNA(Ser) + 14 tRNA(Thr) + 10 tRNA(Trp) + 20 tRNA(Val) + 9 tRNA(Asp) + 13 tRNA (Glu) + PAS_chr2-2_0252_peptide  (cytoplasm)

15685. r_PAS_chr2-2_0266_peptide_translation
   302 H2O + 151 ATP + 151 GTP + 3 L-Tyrosyl-tRNA(Tyr) + 8 L-Alanyl-tRNA(Ala) + 7 L-Arginyl-tRNA(Arg) + 2 L-Asparaginyl-tRNA(Asn) + L-Cysteinyl-tRNA(Cys) + 2 L-Glutaminyl-tRNA(Gln) + 6 Glycyl-tRNA(Gly) + 2 L-Histidyl-tRNA(His) + 3 L-Isoleucyl-tRNA(Ile) + 4 L-Leucyl-tRNA(Leu) + 4 L-Lysine-tRNA (Lys) + 4 L-Methionyl-tRNA (Met) + 8 L-Phenylalanyl-tRNA(Phe) + 6 L-Prolyl-tRNA(Pro) + 6 L-Seryl-tRNA(Ser) + 2 L-Threonyl-tRNA(Thr) + 6 L-Valyl-tRNA(Val) + L-Aspartyl-tRNA(Asp) → 302 H+ + 302 Phosphate + 151 ADP + 151 GDP + 3 tRNA(Tyr) + 8 tRNA(Ala) + 7 tRNA(Arg) + 2 tRNA(Asn) + tRNA(Cys) + 2 tRNA(Gln) + 6 tRNA(Gly) + 2 tRNA(His) + 3 tRNA(Ile) + 4 tRNA(Leu) + 4 tRNA(Lys) + 4 tRNA(Met) + 8 tRNA(Phe) + 6 tRNA(Pro) + 6 tRNA(Ser) + 2 tRNA(Thr) + 6 tRNA(Val) + tRNA(Asp) + PAS_chr2-2_0266_peptide  (cytoplasm)

15686. r_PAS_chr2-2_0267_peptide_translation
   1694 H2O + 847 ATP + 847 GTP + 6 L-Tyrosyl-tRNA(Tyr) + 45 L-Alanyl-tRNA(Ala) + 16 L-Arginyl-tRNA(Arg) + 23 L-Asparaginyl-tRNA(Asn) + 7 L-Cysteinyl-tRNA(Cys) + 14 L-Glutaminyl-tRNA(Gln) + 40 Glycyl-tRNA(Gly) + 5 L-Histidyl-tRNA(His) + 25 L-Isoleucyl-tRNA(Ile) + 32 L-Leucyl-tRNA(Leu) + 30 L-Lysine-tRNA (Lys) + 14 L-Methionyl-tRNA (Met) + 11 L-Phenylalanyl-tRNA(Phe) + 24 L-Prolyl-tRNA(Pro) + 24 L-Seryl-tRNA(Ser) + 18 L-Threonyl-tRNA(Thr) + 38 L-Valyl-tRNA(Val) + 23 L-Aspartyl-tRNA(Asp) + 28 L-Glutamyl-tRNA(Glu) → 1694 H+ + 1694 Phosphate + 847 ADP + 847 GDP + 6 tRNA(Tyr) + 45 tRNA(Ala) + 16 tRNA(Arg) + 23 tRNA(Asn) + 7 tRNA(Cys) + 14 tRNA(Gln) + 40 tRNA(Gly) + 5 tRNA(His) + 25 tRNA(Ile) + 32 tRNA(Leu) + 30 tRNA(Lys) + 14 tRNA(Met) + 11 tRNA(Phe) + 24 tRNA(Pro) + 24 tRNA(Ser) + 18 tRNA(Thr) + 38 tRNA(Val) + 23 tRNA(Asp) + 28 tRNA (Glu) + PAS_chr2-2_0267_peptide  (cytoplasm)

15687. r_PAS_chr2-2_0272_peptide_translation
   2878 H2O + 1439 ATP + 1439 GTP + 24 L-Tyrosyl-tRNA(Tyr) + 27 L-Alanyl-tRNA(Ala) + 29 L-Arginyl-tRNA(Arg) + 40 L-Asparaginyl-tRNA(Asn) + 9 L-Cysteinyl-tRNA(Cys) + 30 L-Glutaminyl-tRNA(Gln) + 30 Glycyl-tRNA(Gly) + 17 L-Histidyl-tRNA(His) + 54 L-Isoleucyl-tRNA(Ile) + 107 L-Leucyl-tRNA(Leu) + 57 L-Lysine-tRNA (Lys) + 8 L-Methionyl-tRNA (Met) + 35 L-Phenylalanyl-tRNA(Phe) + 28 L-Prolyl-tRNA(Pro) + 56 L-Seryl-tRNA(Ser) + 42 L-Threonyl-tRNA(Thr) + 6 L-Tryptophanyl-tRNA(Trp) + 38 L-Valyl-tRNA(Val) + 36 L-Aspartyl-tRNA(Asp) + 46 L-Glutamyl-tRNA(Glu) → 2878 H+ + 2878 Phosphate + 1439 ADP + 1439 GDP + 24 tRNA(Tyr) + 27 tRNA(Ala) + 29 tRNA(Arg) + 40 tRNA(Asn) + 9 tRNA(Cys) + 30 tRNA(Gln) + 30 tRNA(Gly) + 17 tRNA(His) + 54 tRNA(Ile) + 107 tRNA(Leu) + 57 tRNA(Lys) + 8 tRNA(Met) + 35 tRNA(Phe) + 28 tRNA(Pro) + 56 tRNA(Ser) + 42 tRNA(Thr) + 6 tRNA(Trp) + 38 tRNA(Val) + 36 tRNA(Asp) + 46 tRNA (Glu) + PAS_chr2-2_0272_peptide  (cytoplasm)

15688. r_PAS_chr2-2_0276_peptide_translation
   1662 H2O + 831 ATP + 831 GTP + 12 L-Tyrosyl-tRNA(Tyr) + 28 L-Alanyl-tRNA(Ala) + 10 L-Arginyl-tRNA(Arg) + 16 L-Asparaginyl-tRNA(Asn) + 10 L-Cysteinyl-tRNA(Cys) + 11 L-Glutaminyl-tRNA(Gln) + 29 Glycyl-tRNA(Gly) + 11 L-Histidyl-tRNA(His) + 33 L-Isoleucyl-tRNA(Ile) + 52 L-Leucyl-tRNA(Leu) + 13 L-Lysine-tRNA (Lys) + 12 L-Methionyl-tRNA (Met) + 38 L-Phenylalanyl-tRNA(Phe) + 24 L-Prolyl-tRNA(Pro) + 30 L-Seryl-tRNA(Ser) + 22 L-Threonyl-tRNA(Thr) + 14 L-Tryptophanyl-tRNA(Trp) + 29 L-Valyl-tRNA(Val) + 11 L-Aspartyl-tRNA(Asp) + 10 L-Glutamyl-tRNA(Glu) → 1662 H+ + 1662 Phosphate + 831 ADP + 831 GDP + 12 tRNA(Tyr) + 28 tRNA(Ala) + 10 tRNA(Arg) + 16 tRNA(Asn) + 10 tRNA(Cys) + 11 tRNA(Gln) + 29 tRNA(Gly) + 11 tRNA(His) + 33 tRNA(Ile) + 52 tRNA(Leu) + 13 tRNA(Lys) + 12 tRNA(Met) + 38 tRNA(Phe) + 24 tRNA(Pro) + 30 tRNA(Ser) + 22 tRNA(Thr) + 14 tRNA(Trp) + 29 tRNA(Val) + 11 tRNA(Asp) + 10 tRNA (Glu) + PAS_chr2-2_0276_peptide  (cytoplasm)

15689. r_PAS_chr2-2_0278_peptide_translation
   870 H2O + 435 ATP + 435 GTP + 6 L-Tyrosyl-tRNA(Tyr) + 17 L-Alanyl-tRNA(Ala) + 9 L-Arginyl-tRNA(Arg) + 6 L-Asparaginyl-tRNA(Asn) + L-Cysteinyl-tRNA(Cys) + 7 L-Glutaminyl-tRNA(Gln) + 14 Glycyl-tRNA(Gly) + 4 L-Histidyl-tRNA(His) + 10 L-Isoleucyl-tRNA(Ile) + 25 L-Leucyl-tRNA(Leu) + 24 L-Lysine-tRNA (Lys) + 3 L-Methionyl-tRNA (Met) + 13 L-Phenylalanyl-tRNA(Phe) + 10 L-Prolyl-tRNA(Pro) + 20 L-Seryl-tRNA(Ser) + 15 L-Threonyl-tRNA(Thr) + 3 L-Tryptophanyl-tRNA(Trp) + 15 L-Valyl-tRNA(Val) + 5 L-Aspartyl-tRNA(Asp) + 10 L-Glutamyl-tRNA(Glu) → 870 H+ + 870 Phosphate + 435 ADP + 435 GDP + 6 tRNA(Tyr) + 17 tRNA(Ala) + 9 tRNA(Arg) + 6 tRNA(Asn) + tRNA(Cys) + 7 tRNA(Gln) + 14 tRNA(Gly) + 4 tRNA(His) + 10 tRNA(Ile) + 25 tRNA(Leu) + 24 tRNA(Lys) + 3 tRNA(Met) + 13 tRNA(Phe) + 10 tRNA(Pro) + 20 tRNA(Ser) + 15 tRNA(Thr) + 3 tRNA(Trp) + 15 tRNA(Val) + 5 tRNA(Asp) + 10 tRNA (Glu) + PAS_chr2-2_0278_peptide  (cytoplasm)

15690. r_PAS_chr2-2_0279_peptide_translation
   1226 H2O + 613 ATP + 613 GTP + 13 L-Tyrosyl-tRNA(Tyr) + 17 L-Alanyl-tRNA(Ala) + 10 L-Arginyl-tRNA(Arg) + 19 L-Asparaginyl-tRNA(Asn) + 2 L-Cysteinyl-tRNA(Cys) + 5 L-Glutaminyl-tRNA(Gln) + 12 Glycyl-tRNA(Gly) + 9 L-Histidyl-tRNA(His) + 13 L-Isoleucyl-tRNA(Ile) + 28 L-Leucyl-tRNA(Leu) + 28 L-Lysine-tRNA (Lys) + 6 L-Methionyl-tRNA (Met) + 16 L-Phenylalanyl-tRNA(Phe) + 12 L-Prolyl-tRNA(Pro) + 27 L-Seryl-tRNA(Ser) + 25 L-Threonyl-tRNA(Thr) + 5 L-Tryptophanyl-tRNA(Trp) + 21 L-Valyl-tRNA(Val) + 24 L-Aspartyl-tRNA(Asp) + 14 L-Glutamyl-tRNA(Glu) → 1226 H+ + 1226 Phosphate + 613 ADP + 613 GDP + 13 tRNA(Tyr) + 17 tRNA(Ala) + 10 tRNA(Arg) + 19 tRNA(Asn) + 2 tRNA(Cys) + 5 tRNA(Gln) + 12 tRNA(Gly) + 9 tRNA(His) + 13 tRNA(Ile) + 28 tRNA(Leu) + 28 tRNA(Lys) + 6 tRNA(Met) + 16 tRNA(Phe) + 12 tRNA(Pro) + 27 tRNA(Ser) + 25 tRNA(Thr) + 5 tRNA(Trp) + 21 tRNA(Val) + 24 tRNA(Asp) + 14 tRNA (Glu) + PAS_chr2-2_0279_peptide  (cytoplasm)

15691. r_PAS_chr2-2_0283_peptide_translation
   614 H2O + 307 ATP + 307 GTP + 10 L-Tyrosyl-tRNA(Tyr) + 9 L-Alanyl-tRNA(Ala) + 6 L-Arginyl-tRNA(Arg) + L-Asparaginyl-tRNA(Asn) + 2 L-Cysteinyl-tRNA(Cys) + 4 L-Glutaminyl-tRNA(Gln) + 15 Glycyl-tRNA(Gly) + 6 L-Histidyl-tRNA(His) + 14 L-Isoleucyl-tRNA(Ile) + 15 L-Leucyl-tRNA(Leu) + 10 L-Lysine-tRNA (Lys) + 4 L-Methionyl-tRNA (Met) + 4 L-Phenylalanyl-tRNA(Phe) + 11 L-Prolyl-tRNA(Pro) + 9 L-Seryl-tRNA(Ser) + 8 L-Threonyl-tRNA(Thr) + 2 L-Tryptophanyl-tRNA(Trp) + 16 L-Valyl-tRNA(Val) + 4 L-Aspartyl-tRNA(Asp) + 3 L-Glutamyl-tRNA(Glu) → 614 H+ + 614 Phosphate + 307 ADP + 307 GDP + 10 tRNA(Tyr) + 9 tRNA(Ala) + 6 tRNA(Arg) + tRNA(Asn) + 2 tRNA(Cys) + 4 tRNA(Gln) + 15 tRNA(Gly) + 6 tRNA(His) + 14 tRNA(Ile) + 15 tRNA(Leu) + 10 tRNA(Lys) + 4 tRNA(Met) + 4 tRNA(Phe) + 11 tRNA(Pro) + 9 tRNA(Ser) + 8 tRNA(Thr) + 2 tRNA(Trp) + 16 tRNA(Val) + 4 tRNA(Asp) + 3 tRNA (Glu) + PAS_chr2-2_0283_peptide  (cytoplasm)

15692. r_PAS_chr2-2_0286_peptide_translation
   3070 H2O + 1535 ATP + 1535 GTP + 32 L-Tyrosyl-tRNA(Tyr) + 46 L-Alanyl-tRNA(Ala) + 37 L-Arginyl-tRNA(Arg) + 38 L-Asparaginyl-tRNA(Asn) + 16 L-Cysteinyl-tRNA(Cys) + 20 L-Glutaminyl-tRNA(Gln) + 37 Glycyl-tRNA(Gly) + 17 L-Histidyl-tRNA(His) + 47 L-Isoleucyl-tRNA(Ile) + 82 L-Leucyl-tRNA(Leu) + 54 L-Lysine-tRNA (Lys) + 18 L-Methionyl-tRNA (Met) + 37 L-Phenylalanyl-tRNA(Phe) + 37 L-Prolyl-tRNA(Pro) + 63 L-Seryl-tRNA(Ser) + 38 L-Threonyl-tRNA(Thr) + 18 L-Tryptophanyl-tRNA(Trp) + 53 L-Valyl-tRNA(Val) + 36 L-Aspartyl-tRNA(Asp) + 41 L-Glutamyl-tRNA(Glu) → 3070 H+ + 3070 Phosphate + 1535 ADP + 1535 GDP + 32 tRNA(Tyr) + 46 tRNA(Ala) + 37 tRNA(Arg) + 38 tRNA(Asn) + 16 tRNA(Cys) + 20 tRNA(Gln) + 37 tRNA(Gly) + 17 tRNA(His) + 47 tRNA(Ile) + 82 tRNA(Leu) + 54 tRNA(Lys) + 18 tRNA(Met) + 37 tRNA(Phe) + 37 tRNA(Pro) + 63 tRNA(Ser) + 38 tRNA(Thr) + 18 tRNA(Trp) + 53 tRNA(Val) + 36 tRNA(Asp) + 41 tRNA (Glu) + PAS_chr2-2_0286_peptide  (cytoplasm)

15693. r_PAS_chr2-2_0288_peptide_translation
   1314 H2O + 657 ATP + 657 GTP + 10 L-Tyrosyl-tRNA(Tyr) + 33 L-Alanyl-tRNA(Ala) + 10 L-Arginyl-tRNA(Arg) + 14 L-Asparaginyl-tRNA(Asn) + 3 L-Cysteinyl-tRNA(Cys) + 5 L-Glutaminyl-tRNA(Gln) + 28 Glycyl-tRNA(Gly) + 9 L-Histidyl-tRNA(His) + 22 L-Isoleucyl-tRNA(Ile) + 31 L-Leucyl-tRNA(Leu) + 20 L-Lysine-tRNA (Lys) + 8 L-Methionyl-tRNA (Met) + 12 L-Phenylalanyl-tRNA(Phe) + 18 L-Prolyl-tRNA(Pro) + 19 L-Seryl-tRNA(Ser) + 17 L-Threonyl-tRNA(Thr) + 4 L-Tryptophanyl-tRNA(Trp) + 23 L-Valyl-tRNA(Val) + 21 L-Aspartyl-tRNA(Asp) + 21 L-Glutamyl-tRNA(Glu) → 1314 H+ + 1314 Phosphate + 657 ADP + 657 GDP + 10 tRNA(Tyr) + 33 tRNA(Ala) + 10 tRNA(Arg) + 14 tRNA(Asn) + 3 tRNA(Cys) + 5 tRNA(Gln) + 28 tRNA(Gly) + 9 tRNA(His) + 22 tRNA(Ile) + 31 tRNA(Leu) + 20 tRNA(Lys) + 8 tRNA(Met) + 12 tRNA(Phe) + 18 tRNA(Pro) + 19 tRNA(Ser) + 17 tRNA(Thr) + 4 tRNA(Trp) + 23 tRNA(Val) + 21 tRNA(Asp) + 21 tRNA (Glu) + PAS_chr2-2_0288_peptide  (cytoplasm)

15694. r_PAS_chr2-2_0290_peptide_translation
   1102 H2O + 551 ATP + 551 GTP + 7 L-Tyrosyl-tRNA(Tyr) + 17 L-Alanyl-tRNA(Ala) + 16 L-Arginyl-tRNA(Arg) + 12 L-Asparaginyl-tRNA(Asn) + 5 L-Cysteinyl-tRNA(Cys) + 15 L-Glutaminyl-tRNA(Gln) + 13 Glycyl-tRNA(Gly) + 6 L-Histidyl-tRNA(His) + 12 L-Isoleucyl-tRNA(Ile) + 14 L-Leucyl-tRNA(Leu) + 22 L-Lysine-tRNA (Lys) + 6 L-Methionyl-tRNA (Met) + 8 L-Phenylalanyl-tRNA(Phe) + 22 L-Prolyl-tRNA(Pro) + 32 L-Seryl-tRNA(Ser) + 7 L-Threonyl-tRNA(Thr) + 11 L-Tryptophanyl-tRNA(Trp) + 15 L-Valyl-tRNA(Val) + 16 L-Aspartyl-tRNA(Asp) + 19 L-Glutamyl-tRNA(Glu) → 1102 H+ + 1102 Phosphate + 551 ADP + 551 GDP + 7 tRNA(Tyr) + 17 tRNA(Ala) + 16 tRNA(Arg) + 12 tRNA(Asn) + 5 tRNA(Cys) + 15 tRNA(Gln) + 13 tRNA(Gly) + 6 tRNA(His) + 12 tRNA(Ile) + 14 tRNA(Leu) + 22 tRNA(Lys) + 6 tRNA(Met) + 8 tRNA(Phe) + 22 tRNA(Pro) + 32 tRNA(Ser) + 7 tRNA(Thr) + 11 tRNA(Trp) + 15 tRNA(Val) + 16 tRNA(Asp) + 19 tRNA (Glu) + PAS_chr2-2_0290_peptide  (cytoplasm)

15695. r_PAS_chr2-2_0293_peptide_translation
   1110 H2O + 555 ATP + 555 GTP + 9 L-Tyrosyl-tRNA(Tyr) + 19 L-Alanyl-tRNA(Ala) + 14 L-Arginyl-tRNA(Arg) + 13 L-Asparaginyl-tRNA(Asn) + 3 L-Cysteinyl-tRNA(Cys) + 10 L-Glutaminyl-tRNA(Gln) + 16 Glycyl-tRNA(Gly) + 7 L-Histidyl-tRNA(His) + 5 L-Isoleucyl-tRNA(Ile) + 21 L-Leucyl-tRNA(Leu) + 20 L-Lysine-tRNA (Lys) + 9 L-Methionyl-tRNA (Met) + 11 L-Phenylalanyl-tRNA(Phe) + 23 L-Prolyl-tRNA(Pro) + 21 L-Seryl-tRNA(Ser) + 14 L-Threonyl-tRNA(Thr) + 9 L-Tryptophanyl-tRNA(Trp) + 16 L-Valyl-tRNA(Val) + 21 L-Aspartyl-tRNA(Asp) + 16 L-Glutamyl-tRNA(Glu) → 1110 H+ + 1110 Phosphate + 555 ADP + 555 GDP + 9 tRNA(Tyr) + 19 tRNA(Ala) + 14 tRNA(Arg) + 13 tRNA(Asn) + 3 tRNA(Cys) + 10 tRNA(Gln) + 16 tRNA(Gly) + 7 tRNA(His) + 5 tRNA(Ile) + 21 tRNA(Leu) + 20 tRNA(Lys) + 9 tRNA(Met) + 11 tRNA(Phe) + 23 tRNA(Pro) + 21 tRNA(Ser) + 14 tRNA(Thr) + 9 tRNA(Trp) + 16 tRNA(Val) + 21 tRNA(Asp) + 16 tRNA (Glu) + PAS_chr2-2_0293_peptide  (cytoplasm)

15696. r_PAS_chr2-2_0294_peptide_translation
   1590 H2O + 795 ATP + 795 GTP + 21 L-Tyrosyl-tRNA(Tyr) + 34 L-Alanyl-tRNA(Ala) + 21 L-Arginyl-tRNA(Arg) + 15 L-Asparaginyl-tRNA(Asn) + 6 L-Cysteinyl-tRNA(Cys) + 15 L-Glutaminyl-tRNA(Gln) + 37 Glycyl-tRNA(Gly) + 6 L-Histidyl-tRNA(His) + 15 L-Isoleucyl-tRNA(Ile) + 25 L-Leucyl-tRNA(Leu) + 27 L-Lysine-tRNA (Lys) + 19 L-Methionyl-tRNA (Met) + 17 L-Phenylalanyl-tRNA(Phe) + 15 L-Prolyl-tRNA(Pro) + 30 L-Seryl-tRNA(Ser) + 20 L-Threonyl-tRNA(Thr) + 3 L-Tryptophanyl-tRNA(Trp) + 25 L-Valyl-tRNA(Val) + 14 L-Aspartyl-tRNA(Asp) + 32 L-Glutamyl-tRNA(Glu) → 1590 H+ + 1590 Phosphate + 795 ADP + 795 GDP + 21 tRNA(Tyr) + 34 tRNA(Ala) + 21 tRNA(Arg) + 15 tRNA(Asn) + 6 tRNA(Cys) + 15 tRNA(Gln) + 37 tRNA(Gly) + 6 tRNA(His) + 15 tRNA(Ile) + 25 tRNA(Leu) + 27 tRNA(Lys) + 19 tRNA(Met) + 17 tRNA(Phe) + 15 tRNA(Pro) + 30 tRNA(Ser) + 20 tRNA(Thr) + 3 tRNA(Trp) + 25 tRNA(Val) + 14 tRNA(Asp) + 32 tRNA (Glu) + PAS_chr2-2_0294_peptide  (cytoplasm)

15697. r_PAS_chr2-2_0302_peptide_translation
   3106 H2O + 1553 ATP + 1553 GTP + 20 L-Tyrosyl-tRNA(Tyr) + 42 L-Alanyl-tRNA(Ala) + 35 L-Arginyl-tRNA(Arg) + 43 L-Asparaginyl-tRNA(Asn) + 7 L-Cysteinyl-tRNA(Cys) + 26 L-Glutaminyl-tRNA(Gln) + 46 Glycyl-tRNA(Gly) + 24 L-Histidyl-tRNA(His) + 66 L-Isoleucyl-tRNA(Ile) + 69 L-Leucyl-tRNA(Leu) + 47 L-Lysine-tRNA (Lys) + 10 L-Methionyl-tRNA (Met) + 36 L-Phenylalanyl-tRNA(Phe) + 31 L-Prolyl-tRNA(Pro) + 70 L-Seryl-tRNA(Ser) + 46 L-Threonyl-tRNA(Thr) + 3 L-Tryptophanyl-tRNA(Trp) + 57 L-Valyl-tRNA(Val) + 45 L-Aspartyl-tRNA(Asp) + 53 L-Glutamyl-tRNA(Glu) → 3106 H+ + 3106 Phosphate + 1553 ADP + 1553 GDP + 20 tRNA(Tyr) + 42 tRNA(Ala) + 35 tRNA(Arg) + 43 tRNA(Asn) + 7 tRNA(Cys) + 26 tRNA(Gln) + 46 tRNA(Gly) + 24 tRNA(His) + 66 tRNA(Ile) + 69 tRNA(Leu) + 47 tRNA(Lys) + 10 tRNA(Met) + 36 tRNA(Phe) + 31 tRNA(Pro) + 70 tRNA(Ser) + 46 tRNA(Thr) + 3 tRNA(Trp) + 57 tRNA(Val) + 45 tRNA(Asp) + 53 tRNA (Glu) + PAS_chr2-2_0302_peptide  (cytoplasm)

15698. r_PAS_chr2-2_0303_peptide_translation
   1858 H2O + 929 ATP + 929 GTP + 10 L-Tyrosyl-tRNA(Tyr) + 30 L-Alanyl-tRNA(Ala) + 23 L-Arginyl-tRNA(Arg) + 22 L-Asparaginyl-tRNA(Asn) + 2 L-Cysteinyl-tRNA(Cys) + 15 L-Glutaminyl-tRNA(Gln) + 36 Glycyl-tRNA(Gly) + 10 L-Histidyl-tRNA(His) + 24 L-Isoleucyl-tRNA(Ile) + 54 L-Leucyl-tRNA(Leu) + 19 L-Lysine-tRNA (Lys) + 11 L-Methionyl-tRNA (Met) + 20 L-Phenylalanyl-tRNA(Phe) + 25 L-Prolyl-tRNA(Pro) + 39 L-Seryl-tRNA(Ser) + 33 L-Threonyl-tRNA(Thr) + 8 L-Tryptophanyl-tRNA(Trp) + 33 L-Valyl-tRNA(Val) + 24 L-Aspartyl-tRNA(Asp) + 26 L-Glutamyl-tRNA(Glu) → 1858 H+ + 1858 Phosphate + 929 ADP + 929 GDP + 10 tRNA(Tyr) + 30 tRNA(Ala) + 23 tRNA(Arg) + 22 tRNA(Asn) + 2 tRNA(Cys) + 15 tRNA(Gln) + 36 tRNA(Gly) + 10 tRNA(His) + 24 tRNA(Ile) + 54 tRNA(Leu) + 19 tRNA(Lys) + 11 tRNA(Met) + 20 tRNA(Phe) + 25 tRNA(Pro) + 39 tRNA(Ser) + 33 tRNA(Thr) + 8 tRNA(Trp) + 33 tRNA(Val) + 24 tRNA(Asp) + 26 tRNA (Glu) + PAS_chr2-2_0303_peptide  (cytoplasm)

15699. r_PAS_chr2-2_0309_peptide_translation
   586 H2O + 293 ATP + 293 GTP + 7 L-Tyrosyl-tRNA(Tyr) + 6 L-Alanyl-tRNA(Ala) + 5 L-Arginyl-tRNA(Arg) + 8 L-Asparaginyl-tRNA(Asn) + L-Cysteinyl-tRNA(Cys) + 3 L-Glutaminyl-tRNA(Gln) + 9 Glycyl-tRNA(Gly) + 9 L-Isoleucyl-tRNA(Ile) + 15 L-Leucyl-tRNA(Leu) + 10 L-Lysine-tRNA (Lys) + 5 L-Methionyl-tRNA (Met) + 7 L-Phenylalanyl-tRNA(Phe) + 4 L-Prolyl-tRNA(Pro) + 16 L-Seryl-tRNA(Ser) + 9 L-Threonyl-tRNA(Thr) + L-Tryptophanyl-tRNA(Trp) + 9 L-Valyl-tRNA(Val) + 15 L-Aspartyl-tRNA(Asp) + 7 L-Glutamyl-tRNA(Glu) → 586 H+ + 586 Phosphate + 293 ADP + 293 GDP + 7 tRNA(Tyr) + 6 tRNA(Ala) + 5 tRNA(Arg) + 8 tRNA(Asn) + tRNA(Cys) + 3 tRNA(Gln) + 9 tRNA(Gly) + 9 tRNA(Ile) + 15 tRNA(Leu) + 10 tRNA(Lys) + 5 tRNA(Met) + 7 tRNA(Phe) + 4 tRNA(Pro) + 16 tRNA(Ser) + 9 tRNA(Thr) + tRNA(Trp) + 9 tRNA(Val) + 15 tRNA(Asp) + 7 tRNA (Glu) + PAS_chr2-2_0309_peptide  (cytoplasm)

15700. r_PAS_chr2-2_0311_peptide_translation
   686 H2O + 343 ATP + 343 GTP + 8 L-Tyrosyl-tRNA(Tyr) + 2 L-Alanyl-tRNA(Ala) + 8 L-Arginyl-tRNA(Arg) + 12 L-Asparaginyl-tRNA(Asn) + 7 L-Cysteinyl-tRNA(Cys) + 6 L-Glutaminyl-tRNA(Gln) + 13 Glycyl-tRNA(Gly) + 6 L-Histidyl-tRNA(His) + 11 L-Isoleucyl-tRNA(Ile) + 13 L-Leucyl-tRNA(Leu) + 9 L-Lysine-tRNA (Lys) + 4 L-Methionyl-tRNA (Met) + 7 L-Phenylalanyl-tRNA(Phe) + 13 L-Prolyl-tRNA(Pro) + 5 L-Seryl-tRNA(Ser) + 10 L-Threonyl-tRNA(Thr) + 2 L-Tryptophanyl-tRNA(Trp) + 12 L-Valyl-tRNA(Val) + 10 L-Aspartyl-tRNA(Asp) + 13 L-Glutamyl-tRNA(Glu) → 686 H+ + 686 Phosphate + 343 ADP + 343 GDP + 8 tRNA(Tyr) + 2 tRNA(Ala) + 8 tRNA(Arg) + 12 tRNA(Asn) + 7 tRNA(Cys) + 6 tRNA(Gln) + 13 tRNA(Gly) + 6 tRNA(His) + 11 tRNA(Ile) + 13 tRNA(Leu) + 9 tRNA(Lys) + 4 tRNA(Met) + 7 tRNA(Phe) + 13 tRNA(Pro) + 5 tRNA(Ser) + 10 tRNA(Thr) + 2 tRNA(Trp) + 12 tRNA(Val) + 10 tRNA(Asp) + 13 tRNA (Glu) + PAS_chr2-2_0311_peptide  (cytoplasm)

15701. r_PAS_chr2-2_0314_peptide_translation
   5054 H2O + 2527 ATP + 2527 GTP + 37 L-Tyrosyl-tRNA(Tyr) + 71 L-Alanyl-tRNA(Ala) + 62 L-Arginyl-tRNA(Arg) + 75 L-Asparaginyl-tRNA(Asn) + 12 L-Cysteinyl-tRNA(Cys) + 45 L-Glutaminyl-tRNA(Gln) + 63 Glycyl-tRNA(Gly) + 33 L-Histidyl-tRNA(His) + 83 L-Isoleucyl-tRNA(Ile) + 148 L-Leucyl-tRNA(Leu) + 91 L-Lysine-tRNA (Lys) + 19 L-Methionyl-tRNA (Met) + 49 L-Phenylalanyl-tRNA(Phe) + 57 L-Prolyl-tRNA(Pro) + 112 L-Seryl-tRNA(Ser) + 59 L-Threonyl-tRNA(Thr) + 10 L-Tryptophanyl-tRNA(Trp) + 74 L-Valyl-tRNA(Val) + 76 L-Aspartyl-tRNA(Asp) + 87 L-Glutamyl-tRNA(Glu) → 5054 H+ + 5054 Phosphate + 2527 ADP + 2527 GDP + 37 tRNA(Tyr) + 71 tRNA(Ala) + 62 tRNA(Arg) + 75 tRNA(Asn) + 12 tRNA(Cys) + 45 tRNA(Gln) + 63 tRNA(Gly) + 33 tRNA(His) + 83 tRNA(Ile) + 148 tRNA(Leu) + 91 tRNA(Lys) + 19 tRNA(Met) + 49 tRNA(Phe) + 57 tRNA(Pro) + 112 tRNA(Ser) + 59 tRNA(Thr) + 10 tRNA(Trp) + 74 tRNA(Val) + 76 tRNA(Asp) + 87 tRNA (Glu) + PAS_chr2-2_0314_peptide  (cytoplasm)

15702. r_PAS_chr2-2_0317_peptide_translation
   1730 H2O + 865 ATP + 865 GTP + 16 L-Tyrosyl-tRNA(Tyr) + 26 L-Alanyl-tRNA(Ala) + 17 L-Arginyl-tRNA(Arg) + 18 L-Asparaginyl-tRNA(Asn) + 8 L-Cysteinyl-tRNA(Cys) + 22 L-Glutaminyl-tRNA(Gln) + 24 Glycyl-tRNA(Gly) + 16 L-Histidyl-tRNA(His) + 37 L-Isoleucyl-tRNA(Ile) + 38 L-Leucyl-tRNA(Leu) + 28 L-Lysine-tRNA (Lys) + 13 L-Methionyl-tRNA (Met) + 17 L-Phenylalanyl-tRNA(Phe) + 17 L-Prolyl-tRNA(Pro) + 31 L-Seryl-tRNA(Ser) + 21 L-Threonyl-tRNA(Thr) + 8 L-Tryptophanyl-tRNA(Trp) + 22 L-Valyl-tRNA(Val) + 21 L-Aspartyl-tRNA(Asp) + 32 L-Glutamyl-tRNA(Glu) → 1730 H+ + 1730 Phosphate + 865 ADP + 865 GDP + 16 tRNA(Tyr) + 26 tRNA(Ala) + 17 tRNA(Arg) + 18 tRNA(Asn) + 8 tRNA(Cys) + 22 tRNA(Gln) + 24 tRNA(Gly) + 16 tRNA(His) + 37 tRNA(Ile) + 38 tRNA(Leu) + 28 tRNA(Lys) + 13 tRNA(Met) + 17 tRNA(Phe) + 17 tRNA(Pro) + 31 tRNA(Ser) + 21 tRNA(Thr) + 8 tRNA(Trp) + 22 tRNA(Val) + 21 tRNA(Asp) + 32 tRNA (Glu) + PAS_chr2-2_0317_peptide  (cytoplasm)

15703. r_PAS_chr2-2_0318_peptide_translation
   1754 H2O + 877 ATP + 877 GTP + 10 L-Tyrosyl-tRNA(Tyr) + 30 L-Alanyl-tRNA(Ala) + 14 L-Arginyl-tRNA(Arg) + 19 L-Asparaginyl-tRNA(Asn) + 5 L-Cysteinyl-tRNA(Cys) + 17 L-Glutaminyl-tRNA(Gln) + 30 Glycyl-tRNA(Gly) + 9 L-Histidyl-tRNA(His) + 27 L-Isoleucyl-tRNA(Ile) + 44 L-Leucyl-tRNA(Leu) + 27 L-Lysine-tRNA (Lys) + 12 L-Methionyl-tRNA (Met) + 23 L-Phenylalanyl-tRNA(Phe) + 17 L-Prolyl-tRNA(Pro) + 44 L-Seryl-tRNA(Ser) + 25 L-Threonyl-tRNA(Thr) + 5 L-Tryptophanyl-tRNA(Trp) + 28 L-Valyl-tRNA(Val) + 25 L-Aspartyl-tRNA(Asp) + 27 L-Glutamyl-tRNA(Glu) → 1754 H+ + 1754 Phosphate + 877 ADP + 877 GDP + 10 tRNA(Tyr) + 30 tRNA(Ala) + 14 tRNA(Arg) + 19 tRNA(Asn) + 5 tRNA(Cys) + 17 tRNA(Gln) + 30 tRNA(Gly) + 9 tRNA(His) + 27 tRNA(Ile) + 44 tRNA(Leu) + 27 tRNA(Lys) + 12 tRNA(Met) + 23 tRNA(Phe) + 17 tRNA(Pro) + 44 tRNA(Ser) + 25 tRNA(Thr) + 5 tRNA(Trp) + 28 tRNA(Val) + 25 tRNA(Asp) + 27 tRNA (Glu) + PAS_chr2-2_0318_peptide  (cytoplasm)

15704. r_PAS_chr2-2_0322_peptide_translation
   862 H2O + 431 ATP + 431 GTP + 10 L-Tyrosyl-tRNA(Tyr) + 9 L-Alanyl-tRNA(Ala) + 6 L-Arginyl-tRNA(Arg) + 15 L-Asparaginyl-tRNA(Asn) + 4 L-Cysteinyl-tRNA(Cys) + 7 L-Glutaminyl-tRNA(Gln) + 10 Glycyl-tRNA(Gly) + 14 L-Histidyl-tRNA(His) + 16 L-Isoleucyl-tRNA(Ile) + 20 L-Leucyl-tRNA(Leu) + 20 L-Lysine-tRNA (Lys) + 5 L-Methionyl-tRNA (Met) + 4 L-Phenylalanyl-tRNA(Phe) + 8 L-Prolyl-tRNA(Pro) + 20 L-Seryl-tRNA(Ser) + 7 L-Threonyl-tRNA(Thr) + 3 L-Tryptophanyl-tRNA(Trp) + 11 L-Valyl-tRNA(Val) + 9 L-Aspartyl-tRNA(Asp) + 17 L-Glutamyl-tRNA(Glu) → 862 H+ + 862 Phosphate + 431 ADP + 431 GDP + 10 tRNA(Tyr) + 9 tRNA(Ala) + 6 tRNA(Arg) + 15 tRNA(Asn) + 4 tRNA(Cys) + 7 tRNA(Gln) + 10 tRNA(Gly) + 14 tRNA(His) + 16 tRNA(Ile) + 20 tRNA(Leu) + 20 tRNA(Lys) + 5 tRNA(Met) + 4 tRNA(Phe) + 8 tRNA(Pro) + 20 tRNA(Ser) + 7 tRNA(Thr) + 3 tRNA(Trp) + 11 tRNA(Val) + 9 tRNA(Asp) + 17 tRNA (Glu) + PAS_chr2-2_0322_peptide  (cytoplasm)

15705. r_PAS_chr2-2_0329_peptide_translation
   1930 H2O + 965 ATP + 965 GTP + 13 L-Tyrosyl-tRNA(Tyr) + 43 L-Alanyl-tRNA(Ala) + 27 L-Arginyl-tRNA(Arg) + 13 L-Asparaginyl-tRNA(Asn) + 5 L-Cysteinyl-tRNA(Cys) + 16 L-Glutaminyl-tRNA(Gln) + 22 Glycyl-tRNA(Gly) + 14 L-Histidyl-tRNA(His) + 32 L-Isoleucyl-tRNA(Ile) + 52 L-Leucyl-tRNA(Leu) + 31 L-Lysine-tRNA (Lys) + 13 L-Methionyl-tRNA (Met) + 17 L-Phenylalanyl-tRNA(Phe) + 16 L-Prolyl-tRNA(Pro) + 33 L-Seryl-tRNA(Ser) + 30 L-Threonyl-tRNA(Thr) + 7 L-Tryptophanyl-tRNA(Trp) + 28 L-Valyl-tRNA(Val) + 33 L-Aspartyl-tRNA(Asp) + 37 L-Glutamyl-tRNA(Glu) → 1930 H+ + 1930 Phosphate + 965 ADP + 965 GDP + 13 tRNA(Tyr) + 43 tRNA(Ala) + 27 tRNA(Arg) + 13 tRNA(Asn) + 5 tRNA(Cys) + 16 tRNA(Gln) + 22 tRNA(Gly) + 14 tRNA(His) + 32 tRNA(Ile) + 52 tRNA(Leu) + 31 tRNA(Lys) + 13 tRNA(Met) + 17 tRNA(Phe) + 16 tRNA(Pro) + 33 tRNA(Ser) + 30 tRNA(Thr) + 7 tRNA(Trp) + 28 tRNA(Val) + 33 tRNA(Asp) + 37 tRNA (Glu) + PAS_chr2-2_0329_peptide  (cytoplasm)

15706. r_PAS_chr2-2_0330_peptide_translation
   1518 H2O + 759 ATP + 759 GTP + 18 L-Tyrosyl-tRNA(Tyr) + 27 L-Alanyl-tRNA(Ala) + 14 L-Arginyl-tRNA(Arg) + 11 L-Asparaginyl-tRNA(Asn) + 7 L-Cysteinyl-tRNA(Cys) + 6 L-Glutaminyl-tRNA(Gln) + 17 Glycyl-tRNA(Gly) + 8 L-Histidyl-tRNA(His) + 29 L-Isoleucyl-tRNA(Ile) + 48 L-Leucyl-tRNA(Leu) + 11 L-Lysine-tRNA (Lys) + 12 L-Methionyl-tRNA (Met) + 31 L-Phenylalanyl-tRNA(Phe) + 25 L-Prolyl-tRNA(Pro) + 37 L-Seryl-tRNA(Ser) + 21 L-Threonyl-tRNA(Thr) + 13 L-Tryptophanyl-tRNA(Trp) + 22 L-Valyl-tRNA(Val) + 14 L-Aspartyl-tRNA(Asp) + 8 L-Glutamyl-tRNA(Glu) → 1518 H+ + 1518 Phosphate + 759 ADP + 759 GDP + 18 tRNA(Tyr) + 27 tRNA(Ala) + 14 tRNA(Arg) + 11 tRNA(Asn) + 7 tRNA(Cys) + 6 tRNA(Gln) + 17 tRNA(Gly) + 8 tRNA(His) + 29 tRNA(Ile) + 48 tRNA(Leu) + 11 tRNA(Lys) + 12 tRNA(Met) + 31 tRNA(Phe) + 25 tRNA(Pro) + 37 tRNA(Ser) + 21 tRNA(Thr) + 13 tRNA(Trp) + 22 tRNA(Val) + 14 tRNA(Asp) + 8 tRNA (Glu) + PAS_chr2-2_0330_peptide  (cytoplasm)

15707. r_PAS_chr2-2_0337_peptide_translation
   1302 H2O + 651 ATP + 651 GTP + 11 L-Tyrosyl-tRNA(Tyr) + 37 L-Alanyl-tRNA(Ala) + 10 L-Arginyl-tRNA(Arg) + 10 L-Asparaginyl-tRNA(Asn) + 4 L-Cysteinyl-tRNA(Cys) + 9 L-Glutaminyl-tRNA(Gln) + 19 Glycyl-tRNA(Gly) + L-Histidyl-tRNA(His) + 25 L-Isoleucyl-tRNA(Ile) + 33 L-Leucyl-tRNA(Leu) + 30 L-Lysine-tRNA (Lys) + 4 L-Methionyl-tRNA (Met) + 13 L-Phenylalanyl-tRNA(Phe) + 8 L-Prolyl-tRNA(Pro) + 23 L-Seryl-tRNA(Ser) + 17 L-Threonyl-tRNA(Thr) + 2 L-Tryptophanyl-tRNA(Trp) + 21 L-Valyl-tRNA(Val) + 20 L-Aspartyl-tRNA(Asp) + 28 L-Glutamyl-tRNA(Glu) → 1302 H+ + 1302 Phosphate + 651 ADP + 651 GDP + 11 tRNA(Tyr) + 37 tRNA(Ala) + 10 tRNA(Arg) + 10 tRNA(Asn) + 4 tRNA(Cys) + 9 tRNA(Gln) + 19 tRNA(Gly) + tRNA(His) + 25 tRNA(Ile) + 33 tRNA(Leu) + 30 tRNA(Lys) + 4 tRNA(Met) + 13 tRNA(Phe) + 8 tRNA(Pro) + 23 tRNA(Ser) + 17 tRNA(Thr) + 2 tRNA(Trp) + 21 tRNA(Val) + 20 tRNA(Asp) + 28 tRNA (Glu) + PAS_chr2-2_0337_peptide  (cytoplasm)

15708. r_PAS_chr2-2_0338_peptide_translation
   1414 H2O + 707 ATP + 707 GTP + 11 L-Tyrosyl-tRNA(Tyr) + 38 L-Alanyl-tRNA(Ala) + 14 L-Arginyl-tRNA(Arg) + 14 L-Asparaginyl-tRNA(Asn) + 4 L-Cysteinyl-tRNA(Cys) + 16 L-Glutaminyl-tRNA(Gln) + 16 Glycyl-tRNA(Gly) + L-Histidyl-tRNA(His) + 23 L-Isoleucyl-tRNA(Ile) + 33 L-Leucyl-tRNA(Leu) + 24 L-Lysine-tRNA (Lys) + 5 L-Methionyl-tRNA (Met) + 17 L-Phenylalanyl-tRNA(Phe) + 12 L-Prolyl-tRNA(Pro) + 22 L-Seryl-tRNA(Ser) + 23 L-Threonyl-tRNA(Thr) + 2 L-Tryptophanyl-tRNA(Trp) + 30 L-Valyl-tRNA(Val) + 21 L-Aspartyl-tRNA(Asp) + 27 L-Glutamyl-tRNA(Glu) → 1414 H+ + 1414 Phosphate + 707 ADP + 707 GDP + 11 tRNA(Tyr) + 38 tRNA(Ala) + 14 tRNA(Arg) + 14 tRNA(Asn) + 4 tRNA(Cys) + 16 tRNA(Gln) + 16 tRNA(Gly) + tRNA(His) + 23 tRNA(Ile) + 33 tRNA(Leu) + 24 tRNA(Lys) + 5 tRNA(Met) + 17 tRNA(Phe) + 12 tRNA(Pro) + 22 tRNA(Ser) + 23 tRNA(Thr) + 2 tRNA(Trp) + 30 tRNA(Val) + 21 tRNA(Asp) + 27 tRNA (Glu) + PAS_chr2-2_0338_peptide  (cytoplasm)

15709. r_PAS_chr2-2_0343_peptide_translation
   2462 H2O + 1231 ATP + 1231 GTP + 18 L-Tyrosyl-tRNA(Tyr) + 39 L-Alanyl-tRNA(Ala) + 29 L-Arginyl-tRNA(Arg) + 25 L-Asparaginyl-tRNA(Asn) + 9 L-Cysteinyl-tRNA(Cys) + 13 L-Glutaminyl-tRNA(Gln) + 53 Glycyl-tRNA(Gly) + 12 L-Histidyl-tRNA(His) + 47 L-Isoleucyl-tRNA(Ile) + 77 L-Leucyl-tRNA(Leu) + 26 L-Lysine-tRNA (Lys) + 14 L-Methionyl-tRNA (Met) + 39 L-Phenylalanyl-tRNA(Phe) + 26 L-Prolyl-tRNA(Pro) + 63 L-Seryl-tRNA(Ser) + 28 L-Threonyl-tRNA(Thr) + 6 L-Tryptophanyl-tRNA(Trp) + 47 L-Valyl-tRNA(Val) + 22 L-Aspartyl-tRNA(Asp) + 22 L-Glutamyl-tRNA(Glu) → 2462 H+ + 2462 Phosphate + 1231 ADP + 1231 GDP + 18 tRNA(Tyr) + 39 tRNA(Ala) + 29 tRNA(Arg) + 25 tRNA(Asn) + 9 tRNA(Cys) + 13 tRNA(Gln) + 53 tRNA(Gly) + 12 tRNA(His) + 47 tRNA(Ile) + 77 tRNA(Leu) + 26 tRNA(Lys) + 14 tRNA(Met) + 39 tRNA(Phe) + 26 tRNA(Pro) + 63 tRNA(Ser) + 28 tRNA(Thr) + 6 tRNA(Trp) + 47 tRNA(Val) + 22 tRNA(Asp) + 22 tRNA (Glu) + PAS_chr2-2_0343_peptide  (cytoplasm)

15710. r_PAS_chr2-2_0346_peptide_translation
   546 H2O + 273 ATP + 273 GTP + 4 L-Tyrosyl-tRNA(Tyr) + 10 L-Alanyl-tRNA(Ala) + 5 L-Arginyl-tRNA(Arg) + 5 L-Asparaginyl-tRNA(Asn) + 2 L-Cysteinyl-tRNA(Cys) + 8 L-Glutaminyl-tRNA(Gln) + 6 Glycyl-tRNA(Gly) + 4 L-Histidyl-tRNA(His) + 9 L-Isoleucyl-tRNA(Ile) + 20 L-Leucyl-tRNA(Leu) + 5 L-Lysine-tRNA (Lys) + 2 L-Methionyl-tRNA (Met) + 15 L-Phenylalanyl-tRNA(Phe) + 4 L-Prolyl-tRNA(Pro) + 14 L-Seryl-tRNA(Ser) + 11 L-Threonyl-tRNA(Thr) + 7 L-Valyl-tRNA(Val) + L-Aspartyl-tRNA(Asp) + 4 L-Glutamyl-tRNA(Glu) → 546 H+ + 546 Phosphate + 273 ADP + 273 GDP + 4 tRNA(Tyr) + 10 tRNA(Ala) + 5 tRNA(Arg) + 5 tRNA(Asn) + 2 tRNA(Cys) + 8 tRNA(Gln) + 6 tRNA(Gly) + 4 tRNA(His) + 9 tRNA(Ile) + 20 tRNA(Leu) + 5 tRNA(Lys) + 2 tRNA(Met) + 15 tRNA(Phe) + 4 tRNA(Pro) + 14 tRNA(Ser) + 11 tRNA(Thr) + 7 tRNA(Val) + tRNA(Asp) + 4 tRNA (Glu) + PAS_chr2-2_0346_peptide  (cytoplasm)

15711. r_PAS_chr2-2_0349_peptide_translation
   5774 H2O + 2887 ATP + 2887 GTP + 45 L-Tyrosyl-tRNA(Tyr) + 76 L-Alanyl-tRNA(Ala) + 85 L-Arginyl-tRNA(Arg) + 64 L-Asparaginyl-tRNA(Asn) + 22 L-Cysteinyl-tRNA(Cys) + 73 L-Glutaminyl-tRNA(Gln) + 89 Glycyl-tRNA(Gly) + 23 L-Histidyl-tRNA(His) + 80 L-Isoleucyl-tRNA(Ile) + 142 L-Leucyl-tRNA(Leu) + 98 L-Lysine-tRNA (Lys) + 27 L-Methionyl-tRNA (Met) + 46 L-Phenylalanyl-tRNA(Phe) + 63 L-Prolyl-tRNA(Pro) + 125 L-Seryl-tRNA(Ser) + 78 L-Threonyl-tRNA(Thr) + 8 L-Tryptophanyl-tRNA(Trp) + 99 L-Valyl-tRNA(Val) + 98 L-Aspartyl-tRNA(Asp) + 102 L-Glutamyl-tRNA(Glu) → 5774 H+ + 5774 Phosphate + 2887 ADP + 2887 GDP + 45 tRNA(Tyr) + 76 tRNA(Ala) + 85 tRNA(Arg) + 64 tRNA(Asn) + 22 tRNA(Cys) + 73 tRNA(Gln) + 89 tRNA(Gly) + 23 tRNA(His) + 80 tRNA(Ile) + 142 tRNA(Leu) + 98 tRNA(Lys) + 27 tRNA(Met) + 46 tRNA(Phe) + 63 tRNA(Pro) + 125 tRNA(Ser) + 78 tRNA(Thr) + 8 tRNA(Trp) + 99 tRNA(Val) + 98 tRNA(Asp) + 102 tRNA (Glu) + PAS_chr2-2_0349_peptide  (cytoplasm)